Path2Models BMID000000140941: Limonene and pinene degradation
Organism: Clostridium tetani (strain Massachusetts / E88)
2 reactions and 7 genes.
The model assigns no subsystems; reactions are grouped by the KEGG pathway of their KEGG reaction, so a group may be only a fragment of its pathway. Arrows are two-way because the pipeline did not curate directions.

- H2O + perillyl aldehyde + NAD(+) <=> 2 H(+) + NADH(2-) + perillate in the intracellular. Aldehyde:NAD+ oxidoreductase (EC 1.2.1.3), encoded by CTC_RS12960 [CTC02523]. KEGG R06366.
- CoA + 2,6-Dimethyl-5-methylene-3-oxo-heptanoyl-CoA <=> propionyl-CoA(4-) + 3-Isopropylbut-3-enoyl-CoA in the intracellular. 2,6-Dimethyl-5-methylene-3-oxo-heptanoyl-CoA C-acetyltransferase (EC 2.3.1.-), encoded by CTC_RS00580 [CTC00144] or CTC_RS06060 [CTC01188] or CTC_RS06735 [CTC01310] or CTC_RS09405 [CTC01823] or CTC_RS09700 [CTC01890] or CTC_RS11625 [CTC02263]. KEGG R06414.

Genes: CTC_RS12960, CTC_RS00580, CTC_RS06060, CTC_RS06735, CTC_RS09405, CTC_RS09700, CTC_RS11625